# Metabolic pathways - Yersinia canariae (part 6 of 7)
KEGG pathway yca01100
Organism: Yersinia canariae (Prokaryotes > Bacteria > Enterobacteria > Yersinia)
The steps and any description are KEGG's general ones. This genome's genes are matched to them by orthology.
Only part of this genome's gene assignments is listed here.

Further reactions
P1,P4-Bis(5'-adenosyl)tetraphosphate <=> ADP. P1,P4-Bis(5'-adenosyl)tetraphosphate + H2O <=> 2 ADP (R00125, EC 3.6.1.41). Catalysed by bis(5'-nucleosyl)-tetraphosphatase (symmetrical): apaH (F0T03_03740).
AMP <=> Adenine. AMP + H2O <=> Adenine + D-Ribose 5-phosphate (R00182, EC 3.2.2.4). Catalysed by AMP nucleosidase: F0T03_10790; pyrimidine/purine-5'-nucleotide nucleosidase: F0T03_17095.
Adenosine <=> Adenine. Adenosine + Orthophosphate <=> Adenine + alpha-D-Ribose 1-phosphate (R01561, EC 2.4.2.1). Catalysed by purine-nucleoside phosphorylase: deoD; purine-nucleoside/S-methyl-5'-thioadenosine phosphorylase / adenosine deaminase: pgeF; purine/pyrimidine-nucleoside phosphorylase: ppnP.
AMP <=> Adenine. AMP + Diphosphate <=> Adenine + 5-Phospho-alpha-D-ribose 1-diphosphate (R00190, EC 2.4.2.7). Catalysed by adenine phosphoribosyltransferase: F0T03_16090.
ATP <=> AMP. ATP + H2O <=> AMP + Diphosphate (R00087, EC 3.6.1.9). Catalysed by nucleoside triphosphate diphosphatase: mazG.
ATP <=> 3',5'-Cyclic AMP. ATP <=> 3',5'-Cyclic AMP + Diphosphate (R00089, EC 4.6.1.1). Catalysed by adenylate cyclase, class 1: F0T03_00975; adenylate cyclase, class 2: F0T03_15000.
3',5'-Cyclic AMP <=> AMP. 3',5'-Cyclic AMP + H2O <=> AMP (R00191, EC 3.1.4.17, 3.1.4.53). Catalysed by 3',5'-cyclic-nucleotide phosphodiesterase: F0T03_15410; 3',5'-cyclic-AMP phosphodiesterase: cpdA (F0T03_18735).
dATP <=> dADP. dATP + Pyruvate <=> dADP + Phosphoenolpyruvate (R01138, EC 2.7.1.40). Catalysed by pyruvate kinase: pykF, pyk.
dADP <=> dAMP. ATP + dAMP <=> ADP + dADP (R01547, EC 2.7.4.3). Catalysed by adenylate kinase: F0T03_16065.
dAMP <=> Deoxyadenosine. dAMP + H2O <=> Deoxyadenosine + Orthophosphate (R02088, EC 3.1.3.5, 3.1.3.89). Catalysed by 5'-nucleotidase: F0T03_15545; 5'/3'-nucleotidase: surE; 5'-nucleotidase: F0T03_06495, F0T03_12825; 5'-deoxynucleotidase: F0T03_07635; 5'-nucleotidase / UDP-sugar diphosphatase: F0T03_15990.
Deoxyadenosine <=> Deoxyinosine. Deoxyadenosine + H2O <=> Deoxyinosine + Ammonia (R02556, EC 3.5.4.4). Catalysed by adenosine deaminase: F0T03_10960.
Deoxyadenosine <=> Adenine. Deoxyadenosine + Orthophosphate <=> Adenine + 2-Deoxy-D-ribose 1-phosphate (R02557, EC 2.4.2.1). Catalysed by purine-nucleoside phosphorylase: deoD.
ATP <=> dATP. ATP + Formate <=> dATP + CO2 + H2O (R11634, EC 1.1.98.6). Catalysed by ribonucleoside-triphosphate reductase (formate): nrdD.
Dimethyl sulfide <=> Dimethyl sulfoxide. Dimethyl sulfide + Menaquinone + H2O <=> Dimethyl sulfoxide + Menaquinol (R09501, EC 1.8.5.3). Catalysed by anaerobic dimethyl sulfoxide reductase subunit B: dmsB (F0T03_04825), dmsB (F0T03_06945); anaerobic dimethyl sulfoxide reductase subunit C: F0T03_04830.
Cob(I)yrinate a,c diamide <=> Adenosyl cobyrinate a,c diamide. Cob(I)yrinate a,c diamide + ATP <=> Adenosyl cobyrinate a,c diamide + Triphosphate (R05220, EC 2.5.1.17). Catalysed by cob(I)alamin adenosyltransferase: cobO.
1-(5'-Phosphoribosyl)-5-amino-4-imidazolecarboxamide <=> 5-Amino-4-imidazolecarboxyamide. 1-(5'-Phosphoribosyl)-5-amino-4-imidazolecarboxamide + Diphosphate <=> 5-Amino-4-imidazolecarboxyamide + 5-Phospho-alpha-D-ribose 1-diphosphate (R04378, EC 2.4.2.7). Catalysed by adenine phosphoribosyltransferase: F0T03_16090.
IMP <=> Inosine. ATP + Inosine <=> ADP + IMP (R01131, EC 2.7.1.73). Catalysed by inosine kinase: F0T03_16010.
Hypoxanthine <=> Deoxyinosine. Deoxyinosine + Orthophosphate <=> Hypoxanthine + 2-Deoxy-D-ribose 1-phosphate (R02748, EC 2.4.2.1). Catalysed by purine-nucleoside phosphorylase: deoD.
IMP <=> Hypoxanthine. IMP + Diphosphate <=> Hypoxanthine + 5-Phospho-alpha-D-ribose 1-diphosphate (R01132, EC 2.4.2.8). Catalysed by hypoxanthine phosphoribosyltransferase: F0T03_04150.
IMP <=> GMP. IMP + Ammonia + NADP+ <=> GMP + NADPH + H+ (R01134, EC 1.7.1.7). Catalysed by GMP reductase: F0T03_04030.
Dimethylallyl diphosphate <=> tRNA containing 6-isopentenyladenosine. Dimethylallyl diphosphate + tRNA adenine <=> Diphosphate + tRNA containing 6-isopentenyladenosine (R01122, EC 2.5.1.75). Catalysed by tRNA dimethylallyltransferase: miaA (F0T03_02450).
3-Methyl-2-oxobutanoic acid <=> L-Valine. L-Valine + Pyruvate <=> 3-Methyl-2-oxobutanoic acid + L-Alanine (R01215, EC 2.6.1.66). Catalysed by valine--pyruvate aminotransferase: F0T03_21585.
2-Oxobutanoate <=> Propanoyl-CoA. 2-Oxobutanoate + CoA <=> Propanoyl-CoA + Formate (R06987, EC 2.3.1.54). Catalysed by formate C-acetyltransferase: pflB.
alpha-D-Glucose <=> D-Fructose (R00878, EC 5.3.1.5). Catalysed by xylose isomerase: xylA (F0T03_21420).
D-Fructose <=> D-Fructose 6-phosphate. ATP + D-Fructose <=> ADP + D-Fructose 6-phosphate (R00760, EC 2.7.1.4). Catalysed by fructokinase: F0T03_03385, F0T03_16510.
D-Fructose 1-phosphate <=> Glycerone phosphate. D-Fructose 1-phosphate <=> Glycerone phosphate + D-Glyceraldehyde (R02568, EC 4.1.2.13). Catalysed by fructose-bisphosphate aldolase, class II: fbaA.
D-Fructose 1-phosphate <=> D-Fructose 1,6-bisphosphate. ATP + D-Fructose 1-phosphate <=> ADP + D-Fructose 1,6-bisphosphate (R13203, EC 2.7.1.56). Catalysed by 1-phosphofructokinase: fruK (F0T03_08130).
D-Mannose <=> D-Mannose 6-phosphate. Protein N(pi)-phospho-L-histidine + D-Mannose <=> Protein histidine + D-Mannose 6-phosphate (R02630, EC 2.7.1.191). Catalysed by mannose PTS system EIIAB component: manX (F0T03_09525).
D-Fructose <=> D-Fructose 1-phosphate. Protein N(pi)-phospho-L-histidine + D-Fructose <=> Protein histidine + D-Fructose 1-phosphate (R03232, EC 2.7.1.202). Catalysed by fructose PTS system EIIBC or EIIC component: fruA (F0T03_08135).
alpha-D-Glucose <=> beta-D-Glucose (R01602, EC 5.1.3.3). Catalysed by aldose 1-epimerase: galM.
beta-D-Glucose <=> beta-D-Glucose 6-phosphate. ATP + beta-D-Glucose <=> ADP + beta-D-Glucose 6-phosphate (R01600, EC 2.7.1.2). Catalysed by glucokinase: F0T03_06865.
alpha-D-Glucose 6-phosphate <=> alpha-D-Glucose. Protein N(pi)-phospho-L-histidine + D-Glucose <=> Protein histidine + alpha-D-Glucose 6-phosphate (R02738, EC 2.7.1.199). Catalysed by sugar PTS system EIIA component: F0T03_06430; glucose PTS system EIICB or EIICBA component: ptsG (F0T03_09065); maltose/glucose PTS system EIICB component: F0T03_10950.
CTP <=> CMP. CTP + H2O <=> CMP + Diphosphate (R00515, EC 3.6.1.9). Catalysed by nucleoside triphosphate diphosphatase: mazG.
CMP <=> Cytosine. CMP + H2O <=> Cytosine + D-Ribose 5-phosphate (R00510, EC 3.2.2.10). Catalysed by pyrimidine/purine-5'-nucleotide nucleosidase: F0T03_17095.
CMP <=> Cytidine. CMP + H2O <=> Cytidine + Orthophosphate (R00511, EC 3.1.3.5). Catalysed by 5'-nucleotidase: F0T03_15545; 5'/3'-nucleotidase: surE; 5'-nucleotidase / UDP-sugar diphosphatase: F0T03_15990.
Cytidine <=> Uridine. Cytidine + H2O <=> Uridine + Ammonia (R01878, EC 3.5.4.5). Catalysed by cytidine deaminase: cdd (F0T03_14350).
Uridine <=> Uracil. Uridine + H2O <=> Uracil + D-Ribose (R01080, EC 3.2.2.3, 3.2.2.8). Catalysed by pyrimidine-specific ribonucleoside hydrolase: rihA (F0T03_15640).
Cytidine <=> Cytosine. Cytidine + H2O <=> Cytosine + D-Ribose (R02137, EC 3.2.2.8). Catalysed by pyrimidine-specific ribonucleoside hydrolase: rihA.
Cytidine <=> Cytosine. Cytidine + Orthophosphate <=> Cytosine + alpha-D-Ribose 1-phosphate (R02296, EC 2.4.2.2). Catalysed by purine/pyrimidine-nucleoside phosphorylase: ppnP.
dUTP <=> UTP. UTP + Formate <=> dUTP + CO2 + H2O (R11635, EC 1.1.98.6). Catalysed by ribonucleoside-triphosphate reductase (formate): nrdD.
CTP <=> dCTP. CTP + Formate <=> dCTP + CO2 + H2O (R11636, EC 1.1.98.6). Catalysed by ribonucleoside-triphosphate reductase (formate): nrdD.
L-Serine <=> D-Serine (R00589, EC 5.1.1.10). Catalysed by amino-acid racemase: F0T03_07400.
L-Serine <=> 5,10-Methylenetetrahydromethanopterin. L-Serine + 5,6,7,8-Tetrahydromethanopterin <=> 5,10-Methylenetetrahydromethanopterin + Glycine + H2O (R09099, EC 2.1.2.1). Catalysed by glycine hydroxymethyltransferase: F0T03_05705.
D-Glycerate <=> 2-Hydroxy-3-oxopropanoate. D-Glycerate + NAD+ <=> 2-Hydroxy-3-oxopropanoate + NADH + H+ (R01745, EC 1.1.1.60). Catalysed by 2-hydroxy-3-oxopropionate reductase: F0T03_02260.
D-Glycerate <=> 2-Hydroxy-3-oxopropanoate. D-Glycerate + NADP+ <=> 2-Hydroxy-3-oxopropanoate + NADPH + H+ (R01747, EC 1.1.1.60). Catalysed by 2-hydroxy-3-oxopropionate reductase: F0T03_02260.
Chitobiose <=> N-Acetyl-D-glucosamine. Chitobiose + H2O <=> 2 N-Acetyl-D-glucosamine (R00022, EC 3.2.1.52). Catalysed by beta-N-acetylhexosaminidase: nagZ (F0T03_09100); hexosaminidase: F0T03_15505.
Uroporphyrinogen I <=> Coproporphyrinogen I. Uroporphyrinogen I <=> Coproporphyrinogen I + 4 CO2 (R04972, EC 4.1.1.37). Catalysed by uroporphyrinogen decarboxylase: hemE.
Heme <=> Heme O. Heme + H2O + trans,trans-Farnesyl diphosphate <=> Heme O + Diphosphate (R07411, EC 2.5.1.141). Catalysed by heme o synthase: cyoE (F0T03_16340).
alpha-D-Ribose 1-phosphate <=> D-Ribose 5-phosphate (R01057, EC 5.4.2.2, 5.4.2.7). Catalysed by phosphoglucomutase: F0T03_15470; phosphopentomutase: deoB (F0T03_03485), F0T03_16145.
UMP <=> UTP. UTP + H2O <=> UMP + Diphosphate (R00662, EC 3.6.1.9). Catalysed by nucleoside triphosphate diphosphatase: mazG.
UMP <=> Uridine. UMP + H2O <=> Uridine + Orthophosphate (R00963, EC 3.1.3.5). Catalysed by 5'-nucleotidase: F0T03_15545; 5'/3'-nucleotidase: surE; 5'-nucleotidase / UDP-sugar diphosphatase: F0T03_15990.
UMP <=> Uracil. UMP + H2O <=> Uracil + D-Ribose 5-phosphate (R12955, EC 3.2.2.10). Catalysed by pyrimidine/purine-5'-nucleotide nucleosidase: F0T03_17095.
Riboflavin <=> FMN. FMN + H2O <=> Riboflavin + Orthophosphate (R00548, EC 3.1.3.102). Catalysed by FMN hydrolase / 5-amino-6-(5-phospho-D-ribitylamino)uracil phosphatase: F0T03_12595; FMN hydrolase / 5-amino-6-(5-phospho-D-ribitylamino)uracil phosphatase: yigB.
Thiamin diphosphate <=> Thiamin monophosphate. Thiamin diphosphate + H2O <=> Thiamin monophosphate + Orthophosphate (R00615, EC 3.6.1.-). Catalysed by ribosome biogenesis GTPase / thiamine phosphate phosphatase: rsgA.
Thiamin diphosphate <=> Thiamin triphosphate. Thiamin diphosphate + ADP <=> Thiamin triphosphate + AMP (R11319, EC 2.7.4.3). Catalysed by adenylate kinase: F0T03_16065.
Inositol 1-phosphate <=> myo-Inositol. Inositol 1-phosphate + H2O <=> myo-Inositol + Orthophosphate (R01185, EC 3.1.3.25). Catalysed by myo-inositol-1(or 4)-monophosphatase: suhB.
2,4,6/3,5-Pentahydroxycyclohexanone <=> 3D-3,5/4-Trihydroxycyclohexane-1,2-dione. 2,4,6/3,5-Pentahydroxycyclohexanone <=> 3D-3,5/4-Trihydroxycyclohexane-1,2-dione + H2O (R02782, EC 4.2.1.44). Catalysed by inosose dehydratase: iolE (F0T03_20940).
3D-3,5/4-Trihydroxycyclohexane-1,2-dione <=> 5-Deoxy-D-glucuronate. 3D-3,5/4-Trihydroxycyclohexane-1,2-dione + H2O <=> 5-Deoxy-D-glucuronate (R08603, EC 3.7.1.22). Catalysed by 3D-(3,5/4)-trihydroxycyclohexane-1,2-dione acylhydrolase (decyclizing): iolD (F0T03_20955).
5-Deoxy-D-glucuronate <=> 2-Deoxy-5-keto-D-gluconic acid (R08503, EC 5.3.1.30). Catalysed by 5-deoxy-glucuronate isomerase: iolB (F0T03_20970).
Menaquinone <=> Menaquinol. Menaquinone + H+ + NADH <=> Menaquinol + NAD+ (R02964, EC 1.6.5.2). Catalysed by NAD(P)H dehydrogenase (quinone): wrbA (F0T03_12965).
2-Polyprenyl-6-methoxyphenol <=> 2-Polyprenyl-6-methoxy-1,4-benzoquinone. 2-Polyprenyl-6-methoxyphenol + Oxygen <=> 2-Polyprenyl-6-methoxy-1,4-benzoquinone + H2O (R08773, EC 1.14.13.-). Catalysed by 2-octaprenyl-6-methoxyphenol hydroxylase: ubiH.
2-Polyprenyl-6-methoxy-1,4-benzoquinone <=> 2-Polyprenyl-3-methyl-6-methoxy-1,4-benzoquinone. 2-Polyprenyl-6-methoxy-1,4-benzoquinone + S-Adenosyl-L-methionine <=> 2-Polyprenyl-3-methyl-6-methoxy-1,4-benzoquinone + S-Adenosyl-L-homocysteine (R08774). Catalysed by demethylmenaquinone methyltransferase / 2-methoxy-6-polyprenyl-1,4-benzoquinol methylase: ubiE.
2-Polyprenyl-3-methyl-6-methoxy-1,4-benzoquinone <=> 2-Polyprenyl-3-methyl-5-hydroxy-6-methoxy-1,4-benzoquinone. 2-Polyprenyl-3-methyl-6-methoxy-1,4-benzoquinone + Reduced acceptor + Oxygen <=> 2-Polyprenyl-3-methyl-5-hydroxy-6-methoxy-1,4-benzoquinone + Acceptor + H2O (R08775, EC 1.14.13.-). Catalysed by 3-demethoxyubiquinol 3-hydroxylase: ubiF.
Links Ubiquinol and Ubiquinone. 2 Ubiquinol + Oxygen + 4 H+ <=> 2 Ubiquinone + 2 H2O + 4 H+ (R11325, EC 7.1.1.7). Catalysed by cytochrome bd ubiquinol oxidase subunit I: F0T03_12375.
Links Ubiquinol and Ubiquinone. 2 Ubiquinol + Oxygen + 8 H+ <=> 2 Ubiquinone + 2 H2O + 8 H+ (R11335, EC 7.1.1.3). Catalysed by cytochrome o ubiquinol oxidase subunit I: F0T03_16325.
meso-2,6-Diaminoheptanedioate <=> UDP-N-acetylmuramoyl-L-alanyl-gamma-D-glutamyl-meso-2,6-diaminopimelate. ATP + UDP-N-acetylmuramoyl-L-alanyl-D-glutamate + meso-2,6-Diaminoheptanedioate <=> ADP + Orthophosphate + UDP-N-acetylmuramoyl-L-alanyl-gamma-D-glutamyl-meso-2,6-diaminopimelate (R02788, EC 6.3.2.13). Catalysed by UDP-N-acetylmuramoyl-L-alanyl-D-glutamate--2,6-diaminopimelate ligase: murE (F0T03_03925).
UDP-N-acetylmuramoyl-L-alanyl-gamma-D-glutamyl-meso-2,6-diaminopimelate <=> UDP-N-acetylmuramoyl-L-alanyl-D-glutamyl-6-carboxy-L-lysyl-D-alanyl-D-alanine. ATP + UDP-N-acetylmuramoyl-L-alanyl-gamma-D-glutamyl-meso-2,6-diaminopimelate + D-Alanyl-D-alanine <=> ADP + Orthophosphate + UDP-N-acetylmuramoyl-L-alanyl-D-glutamyl-6-carboxy-L-lysyl-D-alanyl-D-alanine (R04617, EC 6.3.2.10). Catalysed by UDP-N-acetylmuramoyl-tripeptide--D-alanyl-D-alanine ligase: murF (F0T03_03930).
UDP-N-acetylmuramoyl-L-alanyl-D-glutamyl-6-carboxy-L-lysyl-D-alanyl-D-alanine <=> Undecaprenyl-diphospho-N-acetylmuramoyl-L-alanyl-D-glutamyl-meso-2,6-diaminopimeloyl-D-alanyl-D-alanine. UDP-N-acetylmuramoyl-L-alanyl-D-glutamyl-6-carboxy-L-lysyl-D-alanyl-D-alanine + di-trans,poly-cis-Undecaprenyl phosphate <=> UMP + Undecaprenyl-diphospho-N-acetylmuramoyl-L-alanyl-D-glutamyl-meso-2,6-diaminopimeloyl-D-alanyl-D-alanine (R05630, EC 2.7.8.13). Catalysed by phospho-N-acetylmuramoyl-pentapeptide-transferase: mraY (F0T03_03935).
Undecaprenyl-diphospho-N-acetylmuramoyl-L-alanyl-D-glutamyl-meso-2,6-diaminopimeloyl-D-alanyl-D-alanine <=> Undecaprenyl-diphospho-N-acetylmuramoyl-(N-acetylglucosamine)-L-alanyl-D-glutamyl-meso-2,6-diaminopimeloyl-D-alanyl-D-alanine. Undecaprenyl-diphospho-N-acetylmuramoyl-L-alanyl-D-glutamyl-meso-2,6-diaminopimeloyl-D-alanyl-D-alanine + UDP-N-acetyl-alpha-D-glucosamine <=> Undecaprenyl-diphospho-N-acetylmuramoyl-(N-acetylglucosamine)-L-alanyl-D-glutamyl-meso-2,6-diaminopimeloyl-D-alanyl-D-alanine + UDP (R05032, EC 2.4.1.227). Catalysed by UDP-N-acetylglucosamine--N-acetylmuramyl-(pentapeptide) pyrophosphoryl-undecaprenol N-acetylglucosamine transferase: murG (F0T03_03950).
UDP-glucose <=> D-Glucose 1-phosphate. UDP-glucose + H2O <=> UMP + D-Glucose 1-phosphate (R00287, EC 3.6.1.9). Catalysed by nucleoside triphosphate diphosphatase: mazG.
Sucrose <=> D-Glucose + D-Fructose. Sucrose + H2O <=> D-Fructose + D-Glucose (R00801, EC 3.2.1.20, 3.2.1.26). Catalysed by alpha-glucosidase: malZ (F0T03_16470), F0T03_17415; beta-fructofuranosidase: F0T03_03370, F0T03_09310.
alpha,alpha'-Trehalose 6-phosphate <=> D-Glucose. H2O + alpha,alpha'-Trehalose 6-phosphate <=> D-Glucose + D-Glucose 6-phosphate (R00837, EC 3.2.1.122, 3.2.1.93). Catalysed by trehalose-6-phosphate hydrolase: treC (F0T03_19480); maltose-6'-phosphate glucosidase: F0T03_16575.
UDP-glucose <=> Cellulose. UDP-glucose + Cellulose <=> UDP + Cellulose (R02889, EC 2.4.1.12). Catalysed by cellulose synthase (UDP-forming): bcsA (F0T03_21210).
5-Dehydro-4-deoxy-D-glucarate <=> 2-Hydroxy-3-oxopropanoate. 5-Dehydro-4-deoxy-D-glucarate <=> Pyruvate + 2-Hydroxy-3-oxopropanoate (R02754, EC 4.1.2.20). Catalysed by 2-dehydro-3-deoxyglucarate aldolase: garL.
3-Dehydro-L-gulonate <=> 3-Dehydro-L-gulonate 6-phosphate. 3-Dehydro-L-gulonate + ATP <=> 3-Dehydro-L-gulonate 6-phosphate + ADP (R07127, EC 2.7.1.53). Catalysed by L-xylulokinase: F0T03_04745.
L-Xylulose <=> L-Xylulose 5-phosphate. ATP + L-Xylulose <=> ADP + L-Xylulose 5-phosphate (R01901, EC 2.7.1.53). Catalysed by L-xylulokinase: F0T03_04745.
L-Arabinose <=> L-Ribulose (R01761, EC 5.3.1.4). Catalysed by L-arabinose isomerase: araA (F0T03_11000).
O-Succinyl-L-homoserine <=> 2-Oxobutanoate. O-Succinyl-L-homoserine + H2O <=> 2-Oxobutanoate + Succinate + Ammonia (R00999, EC 2.5.1.48). Catalysed by cystathionine gamma-synthase: metB.
O-Succinyl-L-homoserine <=> L-Homocysteine. O-Succinyl-L-homoserine + Hydrogen sulfide <=> L-Homocysteine + Succinate (R01288, EC 2.5.1.48). Catalysed by cystathionine gamma-synthase: metB.
3-Hydroxyanthranilate <=> Cinnavalininate. 2 3-Hydroxyanthranilate + 4 Oxygen <=> Cinnavalininate + 2 Superoxide + 2 Hydrogen peroxide + 2 H+ (R02670, EC 1.11.1.6). Catalysed by catalase: F0T03_07810.
Nicotinate D-ribonucleotide <=> Nicotinate. Nicotinate D-ribonucleotide + Diphosphate + ADP + Orthophosphate <=> Nicotinate + 5-Phospho-alpha-D-ribose 1-diphosphate + ATP + H2O + H+ (R01724, EC 6.3.4.21). Catalysed by nicotinate phosphoribosyltransferase: pncB (F0T03_08640).
Nicotinate D-ribonucleotide <=> Deamino-NAD+. Deamino-NAD+ + H2O <=> AMP + Nicotinate D-ribonucleotide (R03004, EC 3.6.1.22, 3.6.1.9). Catalysed by NAD+ diphosphatase: nudC (F0T03_20080); nucleoside triphosphate diphosphatase: mazG.
Nicotinate D-ribonucleotide <=> Nicotinate D-ribonucleoside. Nicotinate D-ribonucleotide + H2O <=> Nicotinate D-ribonucleoside + Orthophosphate (R03346, EC 3.1.3.5). Catalysed by 5'-nucleotidase: F0T03_15545; 5'/3'-nucleotidase: surE; 5'-nucleotidase / UDP-sugar diphosphatase: F0T03_15990.
Nicotinate D-ribonucleoside <=> Nicotinate. Nicotinate D-ribonucleoside + Orthophosphate <=> Nicotinate + alpha-D-Ribose 1-phosphate + H+ (R02295, EC 2.4.2.1). Catalysed by purine-nucleoside phosphorylase: deoD.
NAD+ <=> NADP+. ATP + NAD+ <=> ADP + NADP+ (R00104, EC 2.7.1.23). Catalysed by NAD+ kinase: nadK (F0T03_05475).
NAD+ <=> Nicotinamide. NAD+ + Histone N6-acetyl-L-lysine + H2O <=> Nicotinamide + Histone-L-lysine + O-Acetyl-ADP-ribose + H+ (R10633, EC 2.3.1.286). Catalysed by NAD-dependent protein deacetylase/lipoamidase: cobB (F0T03_09145).
NAD+ <=> Nicotinamide. NAD+ + Protein N6-acetyl-L-lysine + H2O <=> Nicotinamide + Protein lysine + O-Acetyl-ADP-ribose + H+ (R10634, EC 2.3.1.286). Catalysed by NAD-dependent protein deacetylase/lipoamidase: cobB.
NAD+ <=> NADP+. NADPH + NAD+ + H+ <=> NADP+ + NADH + H+ (R13176, EC 7.1.1.1). Catalysed by proton-translocating NAD(P)+ transhydrogenase subunit alpha: pntA (F0T03_10665); proton-translocating NAD(P)+ transhydrogenase subunit beta: pntB (F0T03_10670).
dGDP <=> dGTP. dGTP + Pyruvate <=> dGDP + Phosphoenolpyruvate (R01858, EC 2.7.1.40). Catalysed by pyruvate kinase: pykF, pyk.
dGDP <=> dGMP. ATP + dGMP <=> ADP + dGDP (R02090, EC 2.7.4.8). Catalysed by guanylate kinase: F0T03_00250.
L-Alanine <=> D-Alanine (R00401, EC 5.1.1.1). Catalysed by alanine racemase: dadX (F0T03_11600), alr (F0T03_19810).
Formate <=> CO2. Formate + NAD+ <=> H+ + CO2 + NADH (R00519, EC 1.17.1.9). Catalysed by formate dehydrogenase major subunit: fdnG (F0T03_21480); formate dehydrogenase iron-sulfur subunit: fdxH (F0T03_21475); formate dehydrogenase subunit gamma: fdoI (F0T03_21470).
Formyl-CoA <=> Oxalyl-CoA. Oxalyl-CoA <=> Formyl-CoA + CO2 (R01908, EC 4.1.1.8). Catalysed by oxalyl-CoA decarboxylase: F0T03_18365.
Formyl-CoA + Oxalate <=> Oxalyl-CoA + Formate. Formyl-CoA + Oxalate <=> Formate + Oxalyl-CoA (R07290, EC 2.8.3.16). Catalysed by formyl-CoA transferase: frc (F0T03_18370).
L-Citrulline <=> L-Arginine. L-Arginine + H2O <=> L-Citrulline + Ammonia (R00552, EC 3.5.3.6). Catalysed by arginine deiminase: arcA (F0T03_03290).
L-Arginine <=> D-Arginine (R00567, EC 5.1.1.10). Catalysed by amino-acid racemase: F0T03_07400.
Indole <=> L-Tryptophan. L-Tryptophan + H2O <=> Indole + Pyruvate + Ammonia (R00673, EC 4.1.99.1). Catalysed by tryptophanase: tnaA (F0T03_03840).
Indole <=> L-Tryptophan. L-Serine + Indole <=> L-Tryptophan + H2O (R00674, EC 4.2.1.20). Catalysed by tryptophan synthase alpha chain: trpA; tryptophan synthase beta chain: trpB.
Pyridoxal phosphate <=> Pyridoxamine phosphate. Pyridoxamine phosphate + H2O + Oxygen <=> Pyridoxal phosphate + Ammonia + Hydrogen peroxide (R00277, EC 1.4.3.5). Catalysed by pyridoxamine 5'-phosphate oxidase: pdxH.
Pyridoxamine phosphate <=> Pyridoxamine. ATP + Pyridoxamine <=> ADP + Pyridoxamine phosphate (R02493, EC 2.7.1.35). Catalysed by pyridoxine kinase: pdxY.
D-Gluconic acid <=> 6-Phospho-D-gluconate. ATP + D-Gluconic acid <=> ADP + 6-Phospho-D-gluconate (R01737, EC 2.7.1.12). Catalysed by gluconokinase: F0T03_20910.
2-Dehydro-3-deoxy-D-gluconate <=> (4S)-4,6-Dihydroxy-2,5-dioxohexanoate. 2-Dehydro-3-deoxy-D-gluconate + NAD+ <=> (4S)-4,6-Dihydroxy-2,5-dioxohexanoate + NADH + H+ (R01542, EC 1.1.1.127). Catalysed by 2-dehydro-3-deoxy-D-gluconate 5-dehydrogenase: kduD (F0T03_09895).
O-Phospho-L-serine <=> L-Cysteine. O-Phospho-L-serine + Hydrogen sulfide <=> L-Cysteine + Orthophosphate (R07274, EC 2.5.1.47). Catalysed by cysteine synthase: F0T03_16235.
Thiamine <=> Thiamin monophosphate. ATP + Thiamine <=> ADP + Thiamin monophosphate (R02134, EC 2.7.1.89). Catalysed by thiamine kinase: thiK (F0T03_09095).
Thymine <=> Thymidine. Thymidine + Orthophosphate <=> Thymine + 2-Deoxy-D-ribose 1-phosphate (R01570, EC 2.4.2.2, 2.4.2.4). Catalysed by thymidine phosphorylase: deoA (F0T03_03480); purine/pyrimidine-nucleoside phosphorylase: ppnP.
dTTP <=> dTMP. dTTP + H2O <=> dTMP + Diphosphate (R11323, EC 3.6.1.9). Catalysed by nucleoside triphosphate diphosphatase: mazG.
dTMP <=> Thymine. dTMP + H2O <=> Thymine + 2-Deoxy-D-ribose 1-phosphate (R12956, EC 3.2.2.10). Catalysed by pyrimidine/purine-5'-nucleotide nucleosidase: F0T03_17095.
Thymidine <=> dTMP. dTMP + H2O <=> Thymidine + Orthophosphate (R01569, EC 3.1.3.5, 3.1.3.89). Catalysed by 5'-nucleotidase: F0T03_15545; 5'/3'-nucleotidase: surE; 5'-nucleotidase: F0T03_06495, F0T03_12825; 5'-deoxynucleotidase: F0T03_07635; 5'-nucleotidase / UDP-sugar diphosphatase: F0T03_15990.
7,8-Diaminononanoate <=> 8-Amino-7-(carboxyamino)nonanoate. 7,8-Diaminononanoate + CO2 <=> 8-Amino-7-(carboxyamino)nonanoate (R12933, EC 6.3.3.3). Catalysed by dethiobiotin synthetase: bioD.
3-Hydroxypimeloyl-CoA <=> 3-Oxopimeloyl-CoA. 3-Hydroxypimeloyl-CoA + NAD+ <=> 3-Oxopimeloyl-CoA + NADH + H+ (R05305, EC 1.1.1.35). Catalysed by 3-hydroxyacyl-CoA dehydrogenase / enoyl-CoA hydratase / 3-hydroxybutyryl-CoA epimerase: fadJ; 3-hydroxyacyl-CoA dehydrogenase / enoyl-CoA hydratase / 3-hydroxybutyryl-CoA epimerase / enoyl-CoA isomerase: fadB.
3-Oxopimeloyl-CoA <=> Glutaryl-CoA. 3-Oxopimeloyl-CoA + CoA <=> Glutaryl-CoA + Acetyl-CoA (R05586, EC 2.3.1.16). Catalysed by acetyl-CoA acyltransferase: fadA, fadI.
Biotin <=> Biotinyl-5'-AMP. ATP + Biotin <=> Diphosphate + Biotinyl-5'-AMP (R01074, EC 6.3.4.15). Catalysed by BirA family transcriptional regulator, biotin operon repressor / biotin---[acetyl-CoA-carboxylase] ligase: birA (F0T03_20200).
Biotinyl-5'-AMP <=> Holo-[carboxylase]. Biotinyl-5'-AMP + Apo-[carboxylase] <=> AMP + Holo-[carboxylase] (R05145, EC 6.3.4.15). Catalysed by BirA family transcriptional regulator, biotin operon repressor / biotin---[acetyl-CoA-carboxylase] ligase: birA.
Urea <=> HCO3-. Urea + 2 H2O <=> HCO3- + 2 Ammonia (R13420, EC 3.5.1.5). Catalysed by urease subunit alpha: F0T03_05280; urease subunit beta: F0T03_05275; urease subunit gamma: F0T03_05270.
HCO3- <=> CO2. HCO3- + H+ <=> CO2 + H2O (R10092, EC 4.2.1.1). Catalysed by carbonic anhydrase: F0T03_17375; carbonic anhydrase: F0T03_07950.
(S)-Ureidoglycine <=> Glycine. (S)-Ureidoglycine + Glyoxylate <=> Glycine + Oxalureate (R10908, EC 2.6.1.112). Catalysed by (S)-ureidoglycine---glyoxylate transaminase: F0T03_16775.
Starch <=> Dextrin. Starch <=> Dextrin + Maltose (R02112, EC 3.2.1.1). Catalysed by alpha-amylase: amyA (F0T03_12905), F0T03_21580.
Maltodextrin <=> Maltose. Maltodextrin + H2O <=> Maltose (R11262, EC 3.2.1.1). Catalysed by alpha-amylase: amyA, F0T03_21580.
Maltose <=> D-Glucose. Maltose + H2O <=> 2 D-Glucose (R00028, EC 3.2.1.20). Catalysed by alpha-glucosidase: malZ, F0T03_17415.
Maltose <=> D-Glucose. Amylose + n D-Glucose <=> n Maltose (R05196, EC 2.4.1.25). Catalysed by 4-alpha-glucanotransferase: malQ.
Tetrahydrobiopterin <=> 7,8-Dihydrobiopterin. Tetrahydrobiopterin + NADP+ <=> 7,8-Dihydrobiopterin + NADPH + H+ (R11765, EC 1.5.1.3). Catalysed by dihydrofolate reductase: folA.
O-Acetyl-L-serine <=> S-Sulfo-L-cysteine. O-Acetyl-L-serine + Thiosulfate <=> S-Sulfo-L-cysteine + Acetate (R03132, EC 2.5.1.144). Catalysed by S-sulfo-L-cysteine synthase (O-acetyl-L-serine-dependent): cysM (F0T03_06405).
N-Acetylneuraminate <=> N-Acetyl-D-mannosamine. N-Acetylneuraminate <=> N-Acetyl-D-mannosamine + Pyruvate (R01811, EC 4.1.3.3). Catalysed by N-acetylneuraminate lyase: F0T03_06350.
S-(Hydroxymethyl)glutathione <=> S-Formylglutathione. S-(Hydroxymethyl)glutathione + NAD+ <=> S-Formylglutathione + NADH + H+ (R06983, EC 1.1.1.284). Catalysed by S-(hydroxymethyl)glutathione dehydrogenase / alcohol dehydrogenase: F0T03_14490.
S-Formylglutathione <=> Formate. S-Formylglutathione + H2O <=> Formate + Glutathione (R00527, EC 3.1.2.12). Catalysed by S-formylglutathione hydrolase: fghA (F0T03_14495).
Trimethylamine <=> Trimethylamine N-oxide. Trimethylamine + 2 Ferricytochrome c + H2O <=> Trimethylamine N-oxide + 2 Ferrocytochrome c + 2 H+ (R02560, EC 1.7.2.3). Catalysed by trimethylamine-N-oxide reductase (cytochrome c): torA (F0T03_08110).
Molybdoenzyme molybdenum cofactor <=> Guanylyl molybdenum cofactor. Molybdoenzyme molybdenum cofactor + GTP <=> Guanylyl molybdenum cofactor + Diphosphate (R11581, EC 2.7.7.77). Catalysed by molybdenum cofactor guanylyltransferase: mobA (F0T03_00115).
5-Oxoproline <=> L-Glutamate. ATP + 5-Oxoproline + 2 H2O <=> ADP + Orthophosphate + L-Glutamate (R00251, EC 3.5.2.9). Catalysed by 5-oxoprolinase (ATP-hydrolysing) subunit A: pxpA (F0T03_15390); 5-oxoprolinase (ATP-hydrolysing) subunit B: pxpB (F0T03_15400).
Propanoate <=> Propanoyl-CoA. ATP + Propanoate + CoA <=> AMP + Diphosphate + Propanoyl-CoA (R00925, EC 6.2.1.1). Catalysed by acetyl-CoA synthetase: acs.
Propanoate <=> Propanoyl phosphate. ATP + Propanoate <=> ADP + Propanoyl phosphate (R01353, EC 2.7.2.1, 2.7.2.15). Catalysed by acetate kinase: F0T03_07605; propionate kinase: F0T03_14065.
D-Galactosamine 6-phosphate <=> D-Tagatose 6-phosphate. D-Galactosamine 6-phosphate + H2O <=> D-Tagatose 6-phosphate + Ammonia (R08365, EC 3.5.99.-). Catalysed by D-galactosamine 6-phosphate deaminase/isomerase: F0T03_12270.
D-Tagatose 6-phosphate <=> D-Tagatose 1,6-bisphosphate. D-Tagatose 6-phosphate + ATP <=> D-Tagatose 1,6-bisphosphate + ADP (R03236, EC 2.7.1.11). Catalysed by 6-phosphofructokinase 1: pfkA.
D-Tagatose 1,6-bisphosphate <=> D-Glyceraldehyde 3-phosphate. D-Tagatose 1,6-bisphosphate <=> Glycerone phosphate + D-Glyceraldehyde 3-phosphate (R01069, EC 4.1.2.40). Catalysed by tagatose 1,6-diphosphate aldolase GatY/KbaY: kbaY (F0T03_12275); D-tagatose-1,6-bisphosphate aldolase subunit GatZ/KbaZ: kbaZ (F0T03_12245).
D-Tagatose 6-phosphate <=> D-Tagatose 1,6-bisphosphate. CTP + D-Tagatose 6-phosphate <=> CDP + D-Tagatose 1,6-bisphosphate (R03237, EC 2.7.1.11). Catalysed by 6-phosphofructokinase 1: pfkA.
D-Tagatose 6-phosphate <=> D-Tagatose 1,6-bisphosphate. UTP + D-Tagatose 6-phosphate <=> UDP + D-Tagatose 1,6-bisphosphate (R03238, EC 2.7.1.11). Catalysed by 6-phosphofructokinase 1: pfkA.
D-Tagatose 6-phosphate <=> D-Tagatose 1,6-bisphosphate. ITP + D-Tagatose 6-phosphate <=> IDP + D-Tagatose 1,6-bisphosphate (R03239, EC 2.7.1.11). Catalysed by 6-phosphofructokinase 1: pfkA.
myo-Inositol 4-phosphate <=> myo-Inositol. myo-Inositol 4-phosphate + H2O <=> myo-Inositol + Orthophosphate (R01186, EC 3.1.3.25). Catalysed by myo-inositol-1(or 4)-monophosphatase: suhB.
Glycerone <=> Glycerone phosphate. Phosphoenolpyruvate + Glycerone <=> Pyruvate + Glycerone phosphate (R01012, EC 2.7.1.121). Catalysed by phosphoenolpyruvate---glycerone phosphotransferase subunit DhaK: dhaK (F0T03_03315); phosphoenolpyruvate---glycerone phosphotransferase subunit DhaL: dhaL (F0T03_03320); phosphoenolpyruvate---glycerone phosphotransferase subunit DhaM: dhaM (F0T03_03325).
Glycerone <=> Glycerol. Glycerol + NAD+ <=> Glycerone + NADH + H+ (R01034, EC 1.1.1.6). Catalysed by glycerol dehydrogenase: F0T03_03310.
Agmatine <=> N-Carbamoylputrescine. Agmatine + H2O <=> N-Carbamoylputrescine + Ammonia (R01416, EC 3.5.3.12). Catalysed by agmatine deiminase: aguA (F0T03_17735).
N-Carbamoylputrescine <=> Putrescine. N-Carbamoylputrescine + H2O <=> Putrescine + CO2 + Ammonia (R01152, EC 3.5.1.53). Catalysed by N-carbamoylputrescine amidase: aguB (F0T03_17730).
Putrescine <=> N-Acetylputrescine. Acetyl-CoA + Putrescine <=> CoA + N-Acetylputrescine (R01154, EC 2.3.1.57). Catalysed by diamine N-acetyltransferase: speG (F0T03_06070).
3,4-Dihydroxymandelaldehyde <=> 3,4-Dihydroxyphenylethyleneglycol. 3,4-Dihydroxyphenylethyleneglycol + NAD+ <=> 3,4-Dihydroxymandelaldehyde + NADH + H+ (R04880, EC 1.1.1.1). Catalysed by S-(hydroxymethyl)glutathione dehydrogenase / alcohol dehydrogenase: F0T03_14490; acetaldehyde dehydrogenase / alcohol dehydrogenase: adhE.
L-Glutamate 5-semialdehyde <=> L-Glutamate. L-Glutamate 5-semialdehyde + NAD+ + H2O <=> L-Glutamate + NADH + H+ (R00245, EC 1.2.1.88). Catalysed by RHH-type transcriptional regulator, proline utilization regulon repressor / proline dehydrogenase / delta 1-pyrroline-5-carboxylate dehydrogenase: putA.
3'-Phosphoadenylyl sulfate <=> Adenylyl sulfate. 3'-Phosphoadenylyl sulfate + H2O <=> Adenylyl sulfate + Orthophosphate (R00508, EC 3.1.3.7). Catalysed by 3'(2'), 5'-bisphosphate nucleotidase: cysQ (F0T03_02570).
D-Galactose <=> D-Tagatose (R13545, EC 5.3.1.4). Catalysed by L-arabinose isomerase: araA.
Lactose <=> alpha-D-Glucose + D-Galactose. Lactose + H2O <=> alpha-D-Glucose + D-Galactose (R01678, EC 3.2.1.23). Catalysed by beta-galactosidase: F0T03_13330.
Raffinose <=> Melibiose. Raffinose + H2O <=> Melibiose + D-Fructose (R02410, EC 3.2.1.26). Catalysed by beta-fructofuranosidase: F0T03_03370, F0T03_09310.
Stachyose <=> D-Gal alpha 1->6D-Gal alpha 1->6D-Glucose. Stachyose + H2O <=> D-Gal alpha 1->6D-Gal alpha 1->6D-Glucose + D-Fructose (R03635, EC 3.2.1.26). Catalysed by beta-fructofuranosidase: F0T03_03370, F0T03_09310.
sn-Glycerol 3-phosphate <=> Glycerone phosphate. sn-Glycerol 3-phosphate + NAD+ <=> Glycerone phosphate + NADH + H+ (R00842, EC 1.1.1.94). Catalysed by glycerol-3-phosphate dehydrogenase (NAD(P)+): gpsA (F0T03_00415).
sn-Glycerol 3-phosphate <=> Glycerone phosphate. sn-Glycerol 3-phosphate + NADP+ <=> Glycerone phosphate + NADPH + H+ (R00844, EC 1.1.1.94). Catalysed by glycerol-3-phosphate dehydrogenase (NAD(P)+): gpsA.
sn-Glycerol 3-phosphate <=> Glycerol. ATP + Glycerol <=> ADP + sn-Glycerol 3-phosphate (R00847, EC 2.7.1.30). Catalysed by glycerol kinase: glpK (F0T03_00500).
sn-Glycerol 3-phosphate <=> Glycerone phosphate. sn-Glycerol 3-phosphate + FAD <=> Glycerone phosphate + FADH2 (R00848, EC 1.1.5.3). Catalysed by glycerol-3-phosphate dehydrogenase subunit B: glpB (F0T03_01095); glycerol-3-phosphate dehydrogenase subunit C: glpC (F0T03_01100).
sn-Glycerol 3-phosphate <=> 1-Acyl-sn-glycerol 3-phosphate. Acyl phosphate + sn-Glycerol 3-phosphate <=> 1-Acyl-sn-glycerol 3-phosphate + Orthophosphate (R12241, EC 2.3.1.275). Catalysed by acyl phosphate:glycerol-3-phosphate acyltransferase: plsY (F0T03_18820).
1-Organyl-2-lyso-sn-glycero-3-phosphocholine <=> 1-Radyl-2-acyl-sn-glycero-3-phosphocholine. 1-Radyl-2-acyl-sn-glycero-3-phosphocholine + H2O <=> 1-Organyl-2-lyso-sn-glycero-3-phosphocholine + Carboxylate (R07387, EC 3.1.1.4). Catalysed by phospholipase A1/A2: pldA.
